One subsystem of AGORA2 Escherichia coli EC4437, a genome-scale metabolic model of Escherichia coli EC4437, version 2.01: 4 reactions and 9 genes.

reaction | equation | compartment | EC | gene rule | PMID
Retinol Dehydrogenase (All-Trans) | NAD+ + All-trans-Retinol <-> H+ + NADH + All-trans-Retinal | cytosol | 1.1.1.1, 1.1.1.105 | ECEC4437_RS22580 or ECEC4437_RS03815 or ECEC4437_RS00200 or ECEC4437_RS16640 or ECEC4437_RS15330 | -
Retinol Isomerase (11-Cis) | All-trans-Retinol <-> 11-cis-retinol | cytosol | 5.2.1.7 | WP_001216325.1 | -
Long-Chain-Alcohol O-Fatty-Acyltransferase | Palmitoyl-CoA (n-C16:0CoA) + 11-cis-retinol <-> 11-Cis-Retinyl-Palmitate + CoA | cytosol | 2.3.1.75, 2.3.1.76, 2.3.1.135 | WP_000086716.1 or WP_000582946.1 or ECEC4437_RS10495 | -
Acyl-CoA:retinol O-acyltransferase | Acyl coenzyme A + All-trans-Retinol <-> Retinyl Ester + CoA + H+ | cytosol | - | ECEC4437_RS10495 or WP_000086716.1 or WP_000582946.1 | -

Subsystem: Vitamin A metabolism